Organism: Rattus norvegicus
Category: Metabolic

Summary:
A triglyceride (TG, triacylglycerol, TAG, or triacylglyceride) is an ester derived from glycerol and three fatty acids. Triglycerides are the main constituents of body fat in humans and other animals, as well as vegetable fat. They are also present in the blood to enable the bidirectional transference of adipose fat and blood glucose from the liver, and are a major component of human skin oils (Wikipedia). De novo biosynthesis of triglycerides is also known as the phosphatidic acid pathway, and it is mainly associated with the liver and adipose tissue. All membrane-localized enzymes are coloured dark green in the image. First, dihydroxyacetone phosphate (or glycerone phosphate) from glycolysis is used by the cytosolic enzyme glycerol-3-phosphate dehydrogenase [NAD(+)] to synthesize sn-glycerol 3-phosphate. Second, the mitochondrial outer membrane enzyme glycerol-3-phosphate acyltransferase esterifies an acyl-group to the sn-1 position of sn-glycerol 3-phosphate to form 1-acyl-sn-glycerol 3-phosphate (lysophosphatidic acid or LPA). The next three steps are localized to the endoplasmic reticulum membrane. The enzyme 1-acyl-sn-glycerol-3-phosphate acyltransferase converts LPA into phosphatidic acid (1,2-diacyl-sn-glycerol 3-phosphate) by esterifying an acyl-group to the sn-2 position of the glycerol backbone. Next, magnesium-dependent phosphatidate phosphatase catalyzes the conversion of phosphatidic acid into diacylglycerol. Last, the enzyme diacylglycerol O-acyltransferase synthesizes triacylglycerol from diacylglycerol and a fatty acyl-CoA.

Reactions:
1. NADH + Dihydroxyacetone phosphate + Hydrogen Ion => NAD + Glycerol 3-phosphate; catalyst: Glycerol-3-phosphate dehydrogenase [NAD(+)], cytoplasmic (Gpd1l)
2. Tetradecanoyl-CoA + Glycerol 3-phosphate => Coenzyme A + LPA(14:0/0:0); catalyst: Glycerol-3-phosphate acyltransferase 2, mitochondrial (Gpat2)
3. Transport: LPA(14:0/0:0) [Mitochondrial Outer Membrane] => LPA(14:0/0:0) [Endoplasmic Reticulum Membrane]
4. LPA(14:0/0:0) + Stearidonoyl-CoA => Coenzyme A + PA(14:0/18:4(6Z,9Z,12Z,15Z)); catalyst: 1-acylglycerol-3-phosphate O-acyltransferase 1
5. PA(14:0/18:4(6Z,9Z,12Z,15Z)) + Water => Phosphate + DG(14:0/18:4(6Z,9Z,12Z,15Z)/0:0); catalyst: Lipin 2
6. Arachidonyl-CoA + DG(14:0/18:4(6Z,9Z,12Z,15Z)/0:0) => Coenzyme A + TG(14:0/18:4(6Z,9Z,12Z,15Z)/20:4(5Z,8Z,11Z,14Z)); catalyst: Diacylglycerol O-acyltransferase (Dgat1)

Linked pathways:
Glycolysis via Dihydroxyacetone phosphate

Proteins:
Glycerol-3-phosphate dehydrogenase [NAD(+)] (Gpd1l, D3ZAP9); Glycerol-3-phosphate acyltransferase 2, mitochondrial (Gpat2, D3ZI76); 1-acylglycerol-3-phosphate O-acyltransferase 1; Lipin 2; Diacylglycerol O-acyltransferase 1 (Dgat1, Q9ERM3)

Metabolites:
Arachidonyl-CoA; Coenzyme A; DG(14:0/18:4(6Z,9Z,12Z,15Z)/0:0); Dihydroxyacetone phosphate; Glycerol 3-phosphate; Hydrogen Ion; LPA(14:0/0:0); NAD; NADH; PA(14:0/18:4(6Z,9Z,12Z,15Z)); Phosphate; Stearidonoyl-CoA; TG(14:0/18:4(6Z,9Z,12Z,15Z)/20:4(5Z,8Z,11Z,14Z)); Tetradecanoyl-CoA; Water

Pathway: De Novo Triacylglycerol Biosynthesis TG(14:0/18:4(6Z,9Z,12Z,15Z)/20:4(5Z,8Z,11Z,14Z)) (SMP0088185, PW089204)